Inorganic Ion Transport and Metabolism in Escherichia coli (genome 562.13753)
Subsystem of BiGGr 562_13753, a genome-scale metabolic model of Escherichia coli (genome 562.13753). It holds 68 reactions and 69 genes.
The model file names no subsystems; reactions are grouped by the subsystem or pathway that their identifiers have in BiGG, VMH, KEGG or MetaCyc, so a group may be only a fragment of its pathway.

reaction | equation | compartment | EC | gene rule | PMID
SULabcpp: sulfate transport via ABC system (periplasm) | ATP(4-) [cytosol] + H2O [cytosol] + sulfate [periplasm] => ADP(3-) [cytosol] + hydron [cytosol] + phosphate [cytosol] + sulfate [cytosol] | several | 3.6.3.25 | (MAILLFGJ_03030 and MAILLFGJ_03031 and MAILLFGJ_03029 and MAILLFGJ_03032) or (MAILLFGJ_01278 and MAILLFGJ_01279 and MAILLFGJ_01277) or (MAILLFGJ_03029 and MAILLFGJ_03030 and MAILLFGJ_03031 and MAILLFGJ_04660) | -
NO2t2rpp: nitrite transport in via proton symport, reversible (periplasm) | hydron [periplasm] + nitrite [periplasm] <=> hydron [cytosol] + nitrite [cytosol] | several | - | MAILLFGJ_01715 or MAILLFGJ_04098 | -
CLt3_2pp: chloride transport out via proton antiport (2:1) (periplasm) | 2 chloride [periplasm] + hydron [cytosol] => 2 chloride [cytosol] + hydron [periplasm] | several | - | MAILLFGJ_00662 | -
Kt2pp: potassium transport in via proton symport (periplasm) | hydron [periplasm] + potassium(1+) [periplasm] => hydron [cytosol] + potassium(1+) [cytosol] | several | - | (MAILLFGJ_04587 and MAILLFGJ_01783 and MAILLFGJ_04019) or MAILLFGJ_01740 or (MAILLFGJ_01783 and MAILLFGJ_01864 and MAILLFGJ_04019) or MAILLFGJ_04488 | -
SELGTHR: selenate glutathione reductase | 4 glutathionate(1-) + 2 hydron + selenite(2-) => selenodiglutathione(2-) + glutathione disulfide(2-) + 3 H2O | cytosol | - | - | -
SELGTHR2: selenate glutathione reductase II | selenodiglutathione(2-) + hydron + NADPH(4-) => glutathioselenol(1-) + glutathionate(1-) + NADP(3-) | cytosol | - | - | -
SELGTHR3: selenate glutathione reductase III | glutathioselenol(1-) + NADPH(4-) => glutathionate(1-) + NADP(3-) + selanide | cytosol | - | - | -
ASR: arsenate reductase | arsenate(3-) + 2 glutathionate(1-) => arsenite(3-) + glutathione disulfide(2-) + H2O | cytosol | 1.20.4.1 | MAILLFGJ_03100 | -
MG2t3_2pp: magnesium (Mg+2) transport in/out via proton antiport (periplasm) | 2 hydron [cytosol] + magnesium(2+) [periplasm] <=> 2 hydron [periplasm] + magnesium(2+) [cytosol] | several | - | - | -
ARBTNtpp: aerobactin secretion (to periplasm) | aerobactinate(3-) [cytosol] + hydron [periplasm] => aerobactinate(3-) [periplasm] + hydron [cytosol] | several | - | - | -
FEENTERtex: enterochelin transport (secretion periplasm) | enterobactin [periplasm] + hydron [periplasm] => enterobactin [extracellular space] + hydron [cytosol] | several | - | MAILLFGJ_03773 | -
FEROpp: ferroxidase | 4 iron(2+) + 4 hydron + dioxygen => 4 iron(3+) + 2 H2O | periplasm | 1.16.3.1 | MAILLFGJ_00630 or MAILLFGJ_04066 | -
FE3abcpp: iron (III) transport via ABC system (periplasm to cytoplasm) | ATP(4-) [cytosol] + iron(3+) [periplasm] + H2O [cytosol] => ADP(3-) [cytosol] + iron(3+) [cytosol] + hydron [cytosol] + phosphate [cytosol] | several | 3.6.3.30 | - | -
CD2t3pp: cadmium (Cd+2) transport out via proton antiport (periplasm) | cadmium(2+) [cytosol] + hydron [periplasm] => cadmium(2+) [periplasm] + hydron [cytosol] | several | - | MAILLFGJ_04657 or MAILLFGJ_01266 | -
CD2tpp: cadmium (+2) transport in via permease (no H+) | cadmium(2+) [periplasm] => cadmium(2+) [cytosol] | several | - | MAILLFGJ_03777 | -
CD2abcpp: Cadmium (Cd+2) ABC transporter (periplasm) | ATP(4-) [cytosol] + cadmium(2+) [cytosol] + H2O [cytosol] => ADP(3-) [cytosol] + cadmium(2+) [periplasm] + hydron [cytosol] + phosphate [cytosol] | several | 3.6.3.3, 3.6.3.46 | MAILLFGJ_04197 | -
FE2t2pp: iron (II) transport in via proton symport (periplasm) | iron(2+) [periplasm] + hydron [periplasm] => iron(2+) [cytosol] + hydron [cytosol] | several | - | MAILLFGJ_03003 | -
FE2t3pp: iron (Fe+2) transport out via proton antiport (periplasm) | iron(2+) [cytosol] + hydron [periplasm] => iron(2+) [periplasm] + hydron [cytosol] | several | - | MAILLFGJ_04657 | -
FE2abcpp: iron (II) transport via ABC system (periplasm) | ATP(4-) [cytosol] + iron(2+) [periplasm] + H2O [cytosol] => ADP(3-) [cytosol] + iron(2+) [cytosol] + hydron [cytosol] + phosphate [cytosol] | several | - | MAILLFGJ_04139 | -
FE2tpp: iron (+2) transport in via permease (no H+) | iron(2+) [periplasm] => iron(2+) [cytosol] | several | - | MAILLFGJ_03777 | -
NAt3_1p5pp: sodium proton antiporter (H:NA is 1.5) (periplasm) | 3 hydron [periplasm] + 2 sodium(1+) [cytosol] => 3 hydron [cytosol] + 2 sodium(1+) [periplasm] | several | - | MAILLFGJ_01672 | -
CAt6pp: calcium / sodium antiporter (1:1) | calcium(2+) [cytosol] + sodium(1+) [periplasm] <=> calcium(2+) [periplasm] + sodium(1+) [cytosol] | several | - | MAILLFGJ_03933 | -
NAt3_2pp: sodium proton antiporter (H:NA is 2) (periplasm) | 2 hydron [periplasm] + sodium(1+) [cytosol] => 2 hydron [cytosol] + sodium(1+) [periplasm] | several | - | MAILLFGJ_00526 | -
NAt3pp: sodium transport out via proton antiport (cytoplasm to periplasm) | hydron [periplasm] + sodium(1+) [cytosol] => hydron [cytosol] + sodium(1+) [periplasm] | several | - | MAILLFGJ_01356 or MAILLFGJ_01707 | -
ZN2t3pp: zinc (Zn+2) transport out via proton antiport (periplasm) | hydron [periplasm] + zinc(2+) [cytosol] => hydron [cytosol] + zinc(2+) [periplasm] | several | - | MAILLFGJ_04657 or MAILLFGJ_01266 | -
ZNabcpp: zinc (Zn+2) transport via ABC system (periplasm) | ATP(4-) [cytosol] + H2O [cytosol] + zinc(2+) [periplasm] => ADP(3-) [cytosol] + hydron [cytosol] + phosphate [cytosol] + zinc(2+) [cytosol] | several | 3.6.3.5 | MAILLFGJ_02422 and MAILLFGJ_02421 and MAILLFGJ_02420 | -
ZN2abcpp: Zinc (Zn+2) ABC transporter, efflux (periplasm) | ATP(4-) [cytosol] + H2O [cytosol] + zinc(2+) [cytosol] => ADP(3-) [cytosol] + hydron [cytosol] + phosphate [cytosol] + zinc(2+) [periplasm] | several | 3.6.3.5 | MAILLFGJ_04197 | -
ZN2tpp: zinc transport in via permease (no H+) | zinc(2+) [periplasm] => zinc(2+) [cytosol] | several | - | MAILLFGJ_03777 | -
Kt3pp: potassium transport out via proton antiport (periplasm) | hydron [periplasm] + potassium(1+) [cytosol] => hydron [cytosol] + potassium(1+) [periplasm] | several | - | MAILLFGJ_04081 or MAILLFGJ_00559 or MAILLFGJ_01707 or MAILLFGJ_01356 | -
Kabcpp: Potassium ABC transporter (periplasm) | ATP(4-) [cytosol] + H2O [cytosol] + potassium(1+) [periplasm] => ADP(3-) [cytosol] + hydron [cytosol] + potassium(1+) [cytosol] + phosphate [cytosol] | several | 3.6.3.10, 3.6.3.12 | MAILLFGJ_01212 and MAILLFGJ_01211 and MAILLFGJ_01210 | -
HG2t3pp: mercury (Hg+2) transport out via proton antiport (periplasm) | hydron [periplasm] + mercury(2+) [cytosol] => hydron [cytosol] + mercury(2+) [periplasm] | several | - | MAILLFGJ_04657 | -
SO4t2pp: sulfate transport in via proton symport (periplasm to cytoplasm) | hydron [periplasm] + sulfate [periplasm] => hydron [cytosol] + sulfate [cytosol] | several | - | MAILLFGJ_03021 | -
CU1Opp: Cuprous Oxidase (Cu+1) | 4 copper(1+) + 4 hydron + dioxygen => 4 copper(2+) + 2 H2O | periplasm | 1.16.3 | MAILLFGJ_00630 | -
CU2tpp: copper transport in via permease (no H+) | copper(2+) [periplasm] => copper(2+) [cytosol] | several | - | MAILLFGJ_03777 | -
CU2abcpp: Copper (Cu+2) ABC transporter (periplasm) | ATP(4-) [cytosol] + copper(2+) [cytosol] + H2O [cytosol] => ADP(3-) [cytosol] + copper(2+) [periplasm] + hydron [cytosol] + phosphate [cytosol] | several | 3.6.3, 3.6.3.4 | MAILLFGJ_04197 | -
COBALT2t3pp: cobalt (Co+2) transport out via proton antiport (periplasm) | cobalt(2+) [cytosol] + hydron [periplasm] => cobalt(2+) [periplasm] + hydron [cytosol] | several | - | MAILLFGJ_01266 or MAILLFGJ_04657 | -
COBALT2tpp: cobalt transport in via permease (no H+) | cobalt(2+) [periplasm] => cobalt(2+) [cytosol] | several | - | MAILLFGJ_03777 or MAILLFGJ_04556 | -
COBALT2abcpp: Cobalt (Co+2) ABC transporter (periplasm) | ATP(4-) [cytosol] + cobalt(2+) [cytosol] + H2O [cytosol] => ADP(3-) [cytosol] + cobalt(2+) [periplasm] + hydron [cytosol] + phosphate [cytosol] | several | - | MAILLFGJ_04197 | -
CA2t3pp: calcium (Ca+2) transport out via proton antiport (periplasm) | calcium(2+) [cytosol] + hydron [periplasm] => calcium(2+) [periplasm] + hydron [cytosol] | several | - | MAILLFGJ_01707 | -
NI2t3pp: nickle (Ni+2) transport out via proton antiport (periplasm) | hydron [periplasm] + nickel(2+) [cytosol] => hydron [cytosol] + nickel(2+) [periplasm] | several | - | MAILLFGJ_04657 or MAILLFGJ_01266 | -
NI2uabcpp: nickel transport via ABC system (uptake, periplasm) | ATP(4-) [cytosol] + H2O [cytosol] + nickel(2+) [periplasm] => ADP(3-) [cytosol] + hydron [cytosol] + nickel(2+) [cytosol] + phosphate [cytosol] | several | 3.6.3.24 | (MAILLFGJ_04208 and MAILLFGJ_04204 and MAILLFGJ_04207 and MAILLFGJ_04205 and MAILLFGJ_04206) or MAILLFGJ_00257 | -
NI2abcpp: Nickle (Ni+2) ABC transporter (periplasm) | ATP(4-) [cytosol] + H2O [cytosol] + nickel(2+) [cytosol] => ADP(3-) [cytosol] + hydron [cytosol] + nickel(2+) [periplasm] + phosphate [cytosol] | several | 3.6.3.24 | MAILLFGJ_04197 | -
NI2tpp: nickel (+2) transport in via permease (no H+) | nickel(2+) [periplasm] => nickel(2+) [cytosol] | several | - | MAILLFGJ_04556 | -
MN2t3pp: manganese (Mn+2) transport out via proton antiport (periplasm) | hydron [periplasm] + manganese(2+) [cytosol] => hydron [cytosol] + manganese(2+) [periplasm] | several | - | MAILLFGJ_04657 or MAILLFGJ_01266 | -
MN2tpp: manganese transport in via permease (no H+) | manganese(2+) [periplasm] => manganese(2+) [cytosol] | several | - | MAILLFGJ_03777 | -
PIt2rpp: phosphate reversible transport via symport (periplasm) | hydron [periplasm] + phosphate [periplasm] => hydron [cytosol] + phosphate [cytosol] | several | - | MAILLFGJ_04218 or MAILLFGJ_03721 | -
NO3t7pp: nitrate transport in via nitrite antiport (periplasm) | nitrite [cytosol] + nitrate [periplasm] => nitrite [periplasm] + nitrate [cytosol] | several | - | MAILLFGJ_01715 or MAILLFGJ_01985 | -
ENTERES: Enterochelin Esterase | enterobactin + 3 H2O => 3 N-(2,3-dihydroxybenzoyl)-L-serinate + 3 hydron | cytosol | 3.1.1 | MAILLFGJ_01104 | -
CU1abcpp: Copper (Cu +1) ABC transporter (periplasm) | ATP(4-) [cytosol] + copper(1+) [cytosol] + H2O [cytosol] => ADP(3-) [cytosol] + copper(1+) [periplasm] + hydron [cytosol] + phosphate [cytosol] | several | 3.6.3.54 | MAILLFGJ_01029 | -
HG2abcpp: Mercury (Hg+2) ABC transporter (periplasm) | ATP(4-) [cytosol] + H2O [cytosol] + mercury(2+) [cytosol] => ADP(3-) [cytosol] + hydron [cytosol] + mercury(2+) [periplasm] + phosphate [cytosol] | several | - | MAILLFGJ_04197 | -
AGt3: silver transport out via proton antiport | silver(1+) [cytosol] + hydron [extracellular space] => silver(1+) [extracellular space] + hydron [cytosol] | several | - | MAILLFGJ_01091 and MAILLFGJ_01093 and MAILLFGJ_01092 and MAILLFGJ_01094 | -
NH4tpp: ammonia reversible transport (periplasm) | ammonium [periplasm] <=> ammonium [cytosol] | several | - | MAILLFGJ_00997 | -
PIuabcpp: phosphate transport via ABC system (uptake, periplasm) | ATP(4-) [cytosol] + H2O [cytosol] + phosphate [periplasm] => ADP(3-) [cytosol] + hydron [cytosol] + 2 phosphate [cytosol] | several | 3.6.3.27 | MAILLFGJ_04464 and MAILLFGJ_04466 and MAILLFGJ_04467 and MAILLFGJ_04465 | -
TUNGSabcpp: tungstate transport via ABC system (periplasm) | ATP(4-) [cytosol] + H2O [cytosol] + tungstate [periplasm] => ADP(3-) [cytosol] + hydron [cytosol] + phosphate [cytosol] + tungstate [cytosol] | several | 3.6.3.55 | MAILLFGJ_01278 and MAILLFGJ_01279 and MAILLFGJ_01277 | -
MOBDabcpp: molybdate transport via ABC system (periplasm) | ATP(4-) [cytosol] + H2O [cytosol] + molybdate [periplasm] => ADP(3-) [cytosol] + hydron [cytosol] + molybdate [cytosol] + phosphate [cytosol] | several | 3.6.3.29 | (MAILLFGJ_01278 and MAILLFGJ_01279 and MAILLFGJ_01277) or (MAILLFGJ_03029 and MAILLFGJ_03030 and MAILLFGJ_03031 and MAILLFGJ_04660) or (MAILLFGJ_03032 and MAILLFGJ_03029 and MAILLFGJ_03030 and MAILLFGJ_03031) | -
MG2uabcpp: Magnesium (Mg+2) ABC transporter (ubtake, periplasm) | ATP(4-) [cytosol] + H2O [cytosol] + magnesium(2+) [periplasm] => ADP(3-) [cytosol] + hydron [cytosol] + magnesium(2+) [cytosol] + phosphate [cytosol] | several | 3.6.3.2 | MAILLFGJ_00257 | -
MG2tpp: magnesium (+2) transport in via diffusion | magnesium(2+) [periplasm] => magnesium(2+) [cytosol] | several | - | MAILLFGJ_04556 | -
SELabcpp: selenatenate transport via ABC system (periplasm) | ATP(4-) [cytosol] + H2O [cytosol] + selenate [periplasm] => ADP(3-) [cytosol] + hydron [cytosol] + phosphate [cytosol] + selenate [cytosol] | several | - | (MAILLFGJ_03030 and MAILLFGJ_03029 and MAILLFGJ_03032 and MAILLFGJ_03031) or (MAILLFGJ_03030 and MAILLFGJ_03029 and MAILLFGJ_04660 and MAILLFGJ_03031) | -
SELR: selenate reductase | menaquinol-8 + selenate => H2O + menaquinone-8 + selenite(2-) | cytosol | - | MAILLFGJ_02133 and MAILLFGJ_02134 and MAILLFGJ_02132 and MAILLFGJ_02131 | -
CLtipp: chloride ion transport in via diffusion (periplasm) | chloride [periplasm] => chloride [cytosol] | several | - | MAILLFGJ_02136 | -
PItpp: phosphate export via facillated diffusion (periplasm) | phosphate [cytosol] => phosphate [periplasm] | several | - | MAILLFGJ_00010 | -
AMPNTAT: aminoalkylphosphonate N-acetyltransferase | acetyl-CoA(4-) + (aminomethyl)phosphonate(1-) => (acetamidomethyl)phosphonate(1-) + coenzyme A(4-) | cytosol | - | MAILLFGJ_00099 | -
SLNTabcpp: selenite ABC transporter (periplasm) | ATP(4-) [cytosol] + H2O [cytosol] + selenite(2-) [periplasm] => ADP(3-) [cytosol] + hydron [cytosol] + phosphate [cytosol] + selenite(2-) [cytosol] | several | - | (MAILLFGJ_03030 and MAILLFGJ_03029 and MAILLFGJ_03032 and MAILLFGJ_03031) or (MAILLFGJ_03030 and MAILLFGJ_03029 and MAILLFGJ_04660 and MAILLFGJ_03031) | -
O2tpp: o2 transport via diffusion (periplasm) | dioxygen [periplasm] <=> dioxygen [cytosol] | several | - | none (spontaneous) | -
H2SO: Hydrogen sulfide oxidation | hydrogen sulfide + 2 dioxygen => 2 hydron + sulfate | cytosol | - | - | -
NOtpp: NO transport (diffusion) | nitric oxide [periplasm] <=> nitric oxide [cytosol] | several | - | none (spontaneous) | -
N2Otpp: nitrious oxide transport (diffusion) | dinitrogen oxide [periplasm] <=> dinitrogen oxide [cytosol] | several | - | none (spontaneous) | -
SO2tpp: SO2 transport via diffusion (periplasm) | sulfur dioxide [periplasm] <=> sulfur dioxide [cytosol] | several | - | none (spontaneous) | -

Genes: MAILLFGJ_03030, MAILLFGJ_03031, MAILLFGJ_03029, MAILLFGJ_03032, MAILLFGJ_01278, MAILLFGJ_01279, MAILLFGJ_01277, MAILLFGJ_04660, MAILLFGJ_04587, MAILLFGJ_01783, MAILLFGJ_04019, MAILLFGJ_01740, MAILLFGJ_01864, MAILLFGJ_04488, MAILLFGJ_04139, MAILLFGJ_01104, MAILLFGJ_03773, MAILLFGJ_01029, MAILLFGJ_04197, MAILLFGJ_00630, MAILLFGJ_04066, MAILLFGJ_01091, MAILLFGJ_01093, MAILLFGJ_01092, MAILLFGJ_01094, MAILLFGJ_04657, MAILLFGJ_01266, MAILLFGJ_02422, MAILLFGJ_02421, MAILLFGJ_02420, MAILLFGJ_03003, MAILLFGJ_01212, MAILLFGJ_01211, MAILLFGJ_01210, MAILLFGJ_01672, MAILLFGJ_00526, MAILLFGJ_00997, MAILLFGJ_01715, MAILLFGJ_04098, MAILLFGJ_01985, MAILLFGJ_04464, MAILLFGJ_04466, MAILLFGJ_04467, MAILLFGJ_04465, MAILLFGJ_04208, MAILLFGJ_04204, MAILLFGJ_04207, MAILLFGJ_04205, MAILLFGJ_04206, MAILLFGJ_00257, MAILLFGJ_03100, MAILLFGJ_04081, MAILLFGJ_00559, MAILLFGJ_01707, MAILLFGJ_01356, MAILLFGJ_03021, MAILLFGJ_03777, MAILLFGJ_04556, MAILLFGJ_03933, MAILLFGJ_00662, MAILLFGJ_02133, MAILLFGJ_02134, MAILLFGJ_02132, MAILLFGJ_02131, MAILLFGJ_04218, MAILLFGJ_03721, MAILLFGJ_02136, MAILLFGJ_00010, MAILLFGJ_00099